A KEGG organism pathway
Organism: Neisseria animaloris (Prokaryotes > Bacteria > Betaproteobacteria > Neisseria)
The steps and any description are KEGG's general ones. This genome's genes are matched to them by orthology.

Reaction sequence 1:
1) beta-D-Glucose 6-phosphate <=> D-Glucono-1,5-lactone 6-phosphate. beta-D-Glucose 6-phosphate + NADP+ <=> D-Glucono-1,5-lactone 6-phosphate + NADPH + H+ (R02736, EC 1.1.1.363, 1.1.1.49). Catalysed by glucose-6-phosphate 1-dehydrogenase: zwf (NCTC12227_00441). Alternatively: beta-D-Glucose 6-phosphate + NAD+ <=> D-Glucono-1,5-lactone 6-phosphate + NADH + H+ (R10907, EC 1.1.1.363). Catalysed by glucose-6-phosphate 1-dehydrogenase: zwf.
2) D-Glucono-1,5-lactone 6-phosphate <=> 6-Phospho-D-gluconate. D-Glucono-1,5-lactone 6-phosphate + H2O <=> 6-Phospho-D-gluconate (R02035, EC 3.1.1.31). Catalysed by 6-phosphogluconolactonase: pgl (NCTC12227_00442).
3) 6-Phospho-D-gluconate <=> D-Ribulose 5-phosphate. 6-Phospho-D-gluconate + NADP+ <=> D-Ribulose 5-phosphate + CO2 + NADPH + H+ (R01528, EC 1.1.1.44). Catalysed by 6-phosphogluconate dehydrogenase: yqjI (NCTC12227_01978). Alternatively: 6-Phospho-D-gluconate + NAD+ <=> D-Ribulose 5-phosphate + CO2 + NADH + H+ (R10221, EC 1.1.1.343). Catalysed by 6-phosphogluconate dehydrogenase: yqjI.
4) D-Ribulose 5-phosphate <=> D-Xylulose 5-phosphate (R01529, EC 5.1.3.1). Catalysed by ribulose-phosphate 3-epimerase: rpe (NCTC12227_01026).
5) From the product of step 3: D-Ribulose 5-phosphate <=> D-Ribose 5-phosphate. D-Ribose 5-phosphate <=> D-Ribulose 5-phosphate (R01056, EC 5.3.1.6). Catalysed by ribose 5-phosphate isomerase A: rpiA (NCTC12227_00492).
6) D-Ribose 5-phosphate + D-Xylulose 5-phosphate <=> Sedoheptulose 7-phosphate + D-Glyceraldehyde 3-phosphate. Sedoheptulose 7-phosphate + D-Glyceraldehyde 3-phosphate <=> D-Ribose 5-phosphate + D-Xylulose 5-phosphate (R01641, EC 2.2.1.1). Catalysed by transketolase: tktA (NCTC12227_00290).
7) Sedoheptulose 7-phosphate + D-Glyceraldehyde 3-phosphate <=> D-Erythrose 4-phosphate + D-Fructose 6-phosphate (R08575, EC 2.2.1.2). Catalysed by transaldolase: tal (NCTC12227_00092).
8) D-Erythrose 4-phosphate + D-Xylulose 5-phosphate <=> D-Fructose 6-phosphate + D-Glyceraldehyde 3-phosphate. D-Fructose 6-phosphate + D-Glyceraldehyde 3-phosphate <=> D-Erythrose 4-phosphate + D-Xylulose 5-phosphate (R01067, EC 2.2.1.1). Catalysed by transketolase: tktA.
9) D-Fructose 6-phosphate <=> alpha-D-Glucose 6-phosphate. alpha-D-Glucose 6-phosphate <=> D-Fructose 6-phosphate (R13199, EC 5.3.1.9). Catalysed by glucose-6-phosphate isomerase: pgi2 (NCTC12227_00080), pgi1 (NCTC12227_00446).
10) alpha-D-Glucose 6-phosphate <=> beta-D-Glucose 6-phosphate (R02739, EC 5.3.1.9). Catalysed by glucose-6-phosphate isomerase: pgi2, pgi1.

Reaction sequence 2:
1) beta-D-Glucose 6-phosphate <=> D-Glucono-1,5-lactone 6-phosphate. Reaction R02736 (zwf), as in step 1 of reaction sequence 1.
2) D-Glucono-1,5-lactone 6-phosphate <=> 6-Phospho-D-gluconate. Reaction R02035 (pgl), as in step 2 of reaction sequence 1.
3) 6-Phospho-D-gluconate <=> 2-Dehydro-3-deoxy-6-phospho-D-gluconate. 6-Phospho-D-gluconate <=> 2-Dehydro-3-deoxy-6-phospho-D-gluconate + H2O (R02036, EC 4.2.1.12). Catalysed by phosphogluconate dehydratase: ilvD_1 (NCTC12227_00440).
4) 2-Dehydro-3-deoxy-6-phospho-D-gluconate <=> D-Glyceraldehyde 3-phosphate + Pyruvate (R05605, EC 4.1.2.14). Catalysed by 2-dehydro-3-deoxyphosphogluconate aldolase / (4S)-4-hydroxy-2-oxoglutarate aldolase: eda (NCTC12227_00439).

Reaction sequence 3:
1) Acetyl-CoA <=> Acetyl phosphate. Acetyl-CoA + Orthophosphate <=> CoA + Acetyl phosphate (R00230, EC 2.3.1.8). Catalysed by phosphate acetyltransferase: pta (NCTC12227_00190).
2) Acetyl phosphate <=> Acetate. ATP + Acetate <=> ADP + Acetyl phosphate (R00315, EC 2.7.2.1). Catalysed by acetate kinase: ackA (NCTC12227_00735).

Reaction sequence 4:
1) Phosphoenolpyruvate + CO2 <=> Oxaloacetate. Orthophosphate + Oxaloacetate <=> H2O + Phosphoenolpyruvate + CO2 (R00345, EC 4.1.1.31). Catalysed by phosphoenolpyruvate carboxylase: ppc (NCTC12227_00288).
2) Oxaloacetate <=> (S)-Malate. (S)-Malate + NAD+ <=> Oxaloacetate + NADH + H+ (R00342, EC 1.1.1.37). Catalysed by malate dehydrogenase: mdh (NCTC12227_01070).

Reaction sequence 5 (genes listed for only part of it):
1) CO2 + D-Ribulose 1,5-bisphosphate <=> 3-Phospho-D-glycerate. Reaction R00024. No gene is listed for this step.
2) 3-Phospho-D-glycerate <=> 3-Phospho-D-glyceroyl phosphate. ATP + 3-Phospho-D-glycerate <=> ADP + 3-Phospho-D-glyceroyl phosphate (R01512, EC 2.7.2.3). Catalysed by phosphoglycerate kinase: pgk (NCTC12227_01987).
3) 3-Phospho-D-glyceroyl phosphate <=> D-Glyceraldehyde 3-phosphate. D-Glyceraldehyde 3-phosphate + Orthophosphate + NAD+ <=> 3-Phospho-D-glyceroyl phosphate + NADH + H+ (R01061, EC 1.2.1.12). Catalysed by glyceraldehyde 3-phosphate dehydrogenase (phosphorylating): gap1 (NCTC12227_01191), gap (NCTC12227_01981).
4) D-Glyceraldehyde 3-phosphate <=> Glycerone phosphate (R01015, EC 5.3.1.1). Catalysed by triosephosphate isomerase (TIM): tpiA (NCTC12227_00164).
5) D-Glyceraldehyde 3-phosphate + Glycerone phosphate <=> D-Fructose 1,6-bisphosphate. D-Fructose 1,6-bisphosphate <=> Glycerone phosphate + D-Glyceraldehyde 3-phosphate (R01068, EC 4.1.2.13). Catalysed by fructose-bisphosphate aldolase, class II: fbaA (NCTC12227_00095).
6) D-Fructose 1,6-bisphosphate <=> D-Fructose 6-phosphate. D-Fructose 1,6-bisphosphate + H2O <=> D-Fructose 6-phosphate + Orthophosphate (R00762, EC 3.1.3.11). Catalysed by fructose-1,6-bisphosphatase I: fbp_1 (NCTC12227_00963).
7) D-Fructose 6-phosphate + D-Glyceraldehyde 3-phosphate <=> D-Erythrose 4-phosphate + D-Xylulose 5-phosphate. Reaction R01067 (tktA), as in step 8 of reaction sequence 1.
8) D-Erythrose 4-phosphate + Glycerone phosphate <=> Sedoheptulose 1,7-bisphosphate. Sedoheptulose 1,7-bisphosphate <=> Glycerone phosphate + D-Erythrose 4-phosphate (R01829, EC 4.1.2.13). Catalysed by fructose-bisphosphate aldolase, class II: fbaA.
9) From the product of step 7: D-Erythrose 4-phosphate + D-Fructose 6-phosphate <=> Sedoheptulose 7-phosphate + D-Glyceraldehyde 3-phosphate. Reaction R08575 (tal), as in step 7 of reaction sequence 1.
10) From the product of step 8: Sedoheptulose 1,7-bisphosphate <=> Sedoheptulose 7-phosphate. Reaction R01845. No gene is listed for this step.
11) Sedoheptulose 7-phosphate + D-Glyceraldehyde 3-phosphate <=> D-Ribose 5-phosphate + D-Xylulose 5-phosphate. Reaction R01641 (tktA), as in step 6 of reaction sequence 1.
12) D-Ribose 5-phosphate <=> D-Ribulose 5-phosphate. Reaction R01056 (rpiA), as in step 5 of reaction sequence 1.
13) From the product of step 11: D-Xylulose 5-phosphate <=> D-Ribulose 5-phosphate. Reaction R01529 (rpe), as in step 4 of reaction sequence 1.
14) D-Ribulose 5-phosphate <=> D-Ribulose 1,5-bisphosphate. Reaction R01523. No gene is listed for this step.

Reaction sequence 6 (genes listed for only part of it):
1) Acetyl-CoA <=> Pyruvate. Reaction R01196 or R10866. No gene is listed for this step.
2) Pyruvate <=> Phosphoenolpyruvate. ATP + Pyruvate + H2O <=> AMP + Phosphoenolpyruvate + Orthophosphate (R00199, EC 2.7.9.2). Catalysed by pyruvate, water dikinase: ppsA (NCTC12227_01439).
3) Phosphoenolpyruvate <=> Oxaloacetate. Reaction R00345 (ppc), as in step 1 of reaction sequence 4.
4) Oxaloacetate <=> (S)-Malate. Reaction R00342 (mdh), as in step 2 of reaction sequence 4.
5) (S)-Malate <=> Fumarate. (S)-Malate <=> Fumarate + H2O (R01082, EC 4.2.1.2). Catalysed by fumarate hydratase, class I: fumA (NCTC12227_01733).
6) Fumarate <=> Succinate. Quinone + Succinate <=> Hydroquinone + Fumarate (R02164, EC 1.3.5.1). Catalysed by succinate dehydrogenase flavoprotein subunit: sdhA_2 (NCTC12227_01066); succinate dehydrogenase iron-sulfur subunit: sdhB_2 (NCTC12227_01065); succinate dehydrogenase cytochrome b subunit: sdhC (NCTC12227_01068); succinate dehydrogenase membrane anchor subunit: sdhD (NCTC12227_01067); succinate dehydrogenase flavoprotein subunit: sdhA_1 (NCTC12227_00799); succinate dehydrogenase iron-sulfur subunit: sdhB_1 (NCTC12227_00798); succinate dehydrogenase subunit C: frdC (NCTC12227_00797); succinate dehydrogenase subunit D: frdD (NCTC12227_00796).
7) Succinate <=> Succinyl-CoA. ATP + Succinate + CoA <=> ADP + Orthophosphate + Succinyl-CoA (R00405, EC 6.2.1.5). Catalysed by succinyl-CoA synthetase alpha subunit: sucD (NCTC12227_01055); succinyl-CoA synthetase beta subunit: sucC (NCTC12227_01056).
8) Succinyl-CoA <=> 2-Oxoglutarate. Reaction R01197. No gene is listed for this step.
9) 2-Oxoglutarate <=> Isocitrate. Isocitrate + NADP+ <=> 2-Oxoglutarate + CO2 + NADPH + H+ (R00267, EC 1.1.1.42). Catalysed by isocitrate dehydrogenase: icd (NCTC12227_00757).
10) Isocitrate <=> cis-Aconitate. Isocitrate <=> cis-Aconitate + H2O (R01900, EC 4.2.1.3). Catalysed by aconitate hydratase 2 / 2-methylisocitrate dehydratase: acnB (NCTC12227_00144).
11) cis-Aconitate <=> Citrate. Citrate <=> cis-Aconitate + H2O (R01325, EC 4.2.1.3). Catalysed by aconitate hydratase 2 / 2-methylisocitrate dehydratase: acnB.
12) Citrate <=> (3S)-Citryl-CoA. Reaction R01322. No gene is listed for this step.
13) (3S)-Citryl-CoA <=> Oxaloacetate + Acetyl-CoA. Reaction R00354. No gene is listed for this step.

Reaction sequence 7 (genes listed for only part of it):
1) Glycine <=> L-Serine. 5,10-Methylenetetrahydrofolate + Glycine + H2O <=> Tetrahydrofolate + L-Serine (R00945, EC 2.1.2.1). Catalysed by glycine hydroxymethyltransferase: glyA (NCTC12227_00604).
2) L-Serine <=> Hydroxypyruvate. Reaction R00588. No gene is listed for this step.
3) Hydroxypyruvate <=> D-Glycerate. D-Glycerate + NAD+ <=> Hydroxypyruvate + NADH + H+ (R01388, EC 1.1.1.29). Catalysed by glycerate dehydrogenase: NCTC12227_01977.
4) D-Glycerate <=> 2-Phospho-D-glycerate. D-Glycerate + ATP <=> 2-Phospho-D-glycerate + ADP (R08572, EC 2.7.1.165). Catalysed by glycerate 2-kinase: glxK (NCTC12227_00953).
5) 2-Phospho-D-glycerate <=> Phosphoenolpyruvate. 2-Phospho-D-glycerate <=> Phosphoenolpyruvate + H2O (R00658, EC 4.2.1.11). Catalysed by enolase 1/2/3: eno (NCTC12227_01589).
6) Phosphoenolpyruvate <=> Oxaloacetate. Reaction R00345 (ppc), as in step 1 of reaction sequence 4.
7) Oxaloacetate <=> (S)-Malate. Reaction R00342 (mdh), as in step 2 of reaction sequence 4.
8) (S)-Malate <=> L-Malyl-CoA. Reaction R01256. No gene is listed for this step.
9) L-Malyl-CoA <=> Glyoxylate. Reaction R00473. No gene is listed for this step.
10) Glyoxylate <=> Glycine. Reaction R00588. No gene is listed for this step.

Reaction sequence 8:
1) Nitrate <=> Nitrite. Nitrite + Acceptor + H2O <=> Nitrate + Reduced acceptor (R00798, EC 1.7.99.-). Catalysed by nitrate reductase / nitrite oxidoreductase, alpha subunit: narG (NCTC12227_00929); nitrate reductase / nitrite oxidoreductase, beta subunit: narY (NCTC12227_00939); nitrate reductase gamma subunit: narI (NCTC12227_00941).
2) Nitrite <=> Nitric oxide. Nitric oxide + H2O + Ferricytochrome c <=> Nitrite + Ferrocytochrome c + H+ (R00783, EC 1.7.2.1). Catalysed by nitrite reductase (NO-forming): aniA (NCTC12227_00188). Alternatively: Nitric oxide + H2O + Oxidized azurin <=> Nitrite + Reduced azurin + H+ (R00785, EC 1.7.2.1). Catalysed by nitrite reductase (NO-forming): aniA.
3) Nitric oxide <=> Nitrous oxide. 2 Nitric oxide + 2 Ferrocytochrome c + 2 H+ <=> Nitrous oxide + 2 Ferricytochrome c + H2O (R00294, EC 1.7.2.5). Catalysed by nitric oxide reductase subunit B: nor (NCTC12227_00189).
4) Nitrous oxide <=> Nitrogen. Nitrogen + 2 Ferricytochrome c + H2O <=> Nitrous oxide + 2 Ferrocytochrome c + 2 H+ (R02804, EC 1.7.2.4). Catalysed by nitrous-oxide reductase: nosZ (NCTC12227_01506).

Reaction sequence 9 (genes listed for only part of it):
1) Sulfate <=> Adenylyl sulfate. ATP + Sulfate <=> Diphosphate + Adenylyl sulfate (R00529, EC 2.7.7.4). Catalysed by sulfate adenylyltransferase subunit 1: cysN (NCTC12227_00618); sulfate adenylyltransferase subunit 2: cysD (NCTC12227_00920).
2) Adenylyl sulfate <=> 3'-Phosphoadenylyl sulfate. Reaction R00509. No gene is listed for this step.
3) 3'-Phosphoadenylyl sulfate <=> Sulfite. Thioredoxin + 3'-Phosphoadenylyl sulfate <=> Thioredoxin disulfide + Sulfite + Adenosine 3',5'-bisphosphate (R02021, EC 1.8.4.8). Catalysed by phosphoadenosine phosphosulfate reductase: cysH (NCTC12227_00615).
4) Sulfite <=> Hydrogen sulfide. Hydrogen sulfide + 3 NADP+ + 3 H2O <=> Sulfite + 3 NADPH + 3 H+ (R00858, EC 1.8.1.2). Catalysed by sulfite reductase (NADPH) flavoprotein alpha-component: cysJ (NCTC12227_00752); sulfite reductase (NADPH) hemoprotein beta-component: cysI (NCTC12227_01235).

Further reactions:
  Acetyl-CoA <=> Malonyl-CoA. ATP + Acetyl-CoA + HCO3- <=> ADP + Orthophosphate + Malonyl-CoA (R00742, EC 6.4.1.2). Catalysed by acetyl-CoA carboxylase, biotin carboxylase subunit: accC (NCTC12227_01690); acetyl-CoA carboxylase carboxyl transferase subunit alpha: accA (NCTC12227_00907); acetyl-CoA carboxylase carboxyl transferase subunit beta: accD (NCTC12227_01267); acetyl-CoA carboxylase biotin carboxyl carrier protein: accB (NCTC12227_01689).
  Acetoacetyl-CoA <=> Acetyl-CoA. 2 Acetyl-CoA <=> CoA + Acetoacetyl-CoA (R00238, EC 2.3.1.9). Catalysed by acetyl-CoA C-acetyltransferase: thlA (NCTC12227_01490).
  Acetaldehyde <=> Acetyl-CoA. Acetaldehyde + CoA + NAD+ <=> Acetyl-CoA + NADH + H+ (R00228, EC 1.2.1.10). Catalysed by acetaldehyde dehydrogenase / alcohol dehydrogenase: aldA_2 (NCTC12227_01419).
  Oxaloacetate + Acetyl-CoA <=> Citrate. Citrate + CoA <=> Acetyl-CoA + H2O + Oxaloacetate (R00351, EC 2.3.3.1). Catalysed by citrate synthase: gltA (NCTC12227_01063).
  Isocitrate <=> Oxalosuccinate. Isocitrate + NADP+ <=> Oxalosuccinate + NADPH + H+ (R01899, EC 1.1.1.42). Catalysed by isocitrate dehydrogenase: icd.
  Oxalosuccinate <=> 2-Oxoglutarate. Oxalosuccinate <=> 2-Oxoglutarate + CO2 (R00268, EC 1.1.1.42). Catalysed by isocitrate dehydrogenase: icd.
  2-Oxoglutarate <=> L-Glutamate. L-Glutamate + NADP+ + H2O <=> 2-Oxoglutarate + Ammonia + NADPH + H+ (R00248, EC 1.4.1.4). Catalysed by glutamate dehydrogenase (NADP+): gdhA (NCTC12227_01296).
  5-Oxopentanoate <=> Glutarate. 5-Oxopentanoate + NAD+ + H2O <=> Glutarate + NADH + H+ (R02401, EC 1.2.1.20). Catalysed by succinate-semialdehyde dehydrogenase / glutarate-semialdehyde dehydrogenase: gabD (NCTC12227_00235).
  L-Lysine <=> D-Lysine (R00460, EC 5.1.1.10). Catalysed by amino-acid racemase: alr_2 (NCTC12227_02055).
  Formate + Tetrahydrofolate <=> 10-Formyltetrahydrofolate. Tetrahydrofolate + Formate + ATP <=> ADP + Orthophosphate + 10-Formyltetrahydrofolate (R00943, EC 6.3.4.3). Catalysed by formate--tetrahydrofolate ligase: fhs (NCTC12227_00077).
  10-Formyltetrahydrofolate <=> 5,10-Methenyltetrahydrofolate. 5,10-Methenyltetrahydrofolate + H2O <=> 10-Formyltetrahydrofolate + H+ (R01655, EC 3.5.4.9). Catalysed by methylenetetrahydrofolate dehydrogenase (NADP+) / methenyltetrahydrofolate cyclohydrolase: folD (NCTC12227_00082).
  5,10-Methenyltetrahydrofolate <=> 5,10-Methylenetetrahydrofolate. 5,10-Methylenetetrahydrofolate + NADP+ <=> 5,10-Methenyltetrahydrofolate + NADPH (R01220, EC 1.5.1.5). Catalysed by methylenetetrahydrofolate dehydrogenase (NADP+) / methenyltetrahydrofolate cyclohydrolase: folD.
  5,10-Methylenetetrahydrofolate <=> 5-Methyltetrahydrofolate. 5-Methyltetrahydrofolate + NAD+ <=> 5,10-Methylenetetrahydrofolate + NADH + H+ (R07168, EC 1.5.1.54). Catalysed by methylenetetrahydrofolate reductase (NADH): metF (NCTC12227_01504).
  (2R)-3-Sulfolactate <=> 3-Sulfopyruvate. (2R)-3-Sulfolactate + NAD+ <=> 3-Sulfopyruvate + NADH + H+ (R07136, EC 1.1.1.37). Catalysed by malate dehydrogenase: mdh.
  L-Aspartate <=> 4-Phospho-L-aspartate. ATP + L-Aspartate <=> ADP + 4-Phospho-L-aspartate (R00480, EC 2.7.2.4). Catalysed by aspartate kinase: lysC (NCTC12227_00248).
  4-Phospho-L-aspartate <=> L-Aspartate 4-semialdehyde. L-Aspartate 4-semialdehyde + Orthophosphate + NADP+ <=> 4-Phospho-L-aspartate + NADPH + H+ (R02291, EC 1.2.1.11). Catalysed by aspartate-semialdehyde dehydrogenase: asd (NCTC12227_02063).
  (S)-Malate <=> Pyruvate + CO2. (S)-Malate + NADP+ <=> Pyruvate + CO2 + NADPH + H+ (R00216, EC 1.1.1.40). Catalysed by malate dehydrogenase (oxaloacetate-decarboxylating)(NADP+): maeB (NCTC12227_00501).
  Nitrate <=> Nitrite. Nitrate + Hydroquinone <=> Nitrite + Quinone + H2O (R09497, EC 1.7.5.1). Catalysed by nitrate reductase / nitrite oxidoreductase, alpha subunit: narG; nitrate reductase / nitrite oxidoreductase, beta subunit: narY; nitrate reductase gamma subunit: narI.
  Thiosulfate <=> Tetrathionate. 2 Thiosulfate + 2 Ferricytochrome c <=> Tetrathionate + 2 Ferrocytochrome c (R00029, EC 1.8.2.2). Catalysed by thiosulfate dehydrogenase: NCTC12227_01124.
  (Z)-But-2-ene-1,2,3-tricarboxylate <=> (2S,3R)-3-Hydroxybutane-1,2,3-tricarboxylate. (2S,3R)-3-Hydroxybutane-1,2,3-tricarboxylate <=> (Z)-But-2-ene-1,2,3-tricarboxylate + H2O (R04425, EC 4.2.1.99). Catalysed by aconitate hydratase 2 / 2-methylisocitrate dehydratase: acnB.
  Acetaldehyde <=> Acetate. Acetaldehyde + NAD+ + H2O <=> Acetate + NADH + H+ (R00710, EC 1.2.1.3). Catalysed by aldehyde dehydrogenase (NAD+): aldA_1 (NCTC12227_01222).
  Glycolate <=> Glyoxylate. Glycolate + NAD+ <=> Glyoxylate + NADH + H+ (R00717, EC 1.1.1.29). Catalysed by glycerate dehydrogenase: NCTC12227_01977.
  (S)-Malate <=> Glyoxylate. (S)-Malate + CoA <=> Acetyl-CoA + H2O + Glyoxylate (R00472, EC 2.3.3.9). Catalysed by malate synthase: glcB (NCTC12227_01283).
  Pyruvate <=> Phosphoenolpyruvate. ATP + Pyruvate <=> ADP + Phosphoenolpyruvate (R00200, EC 2.7.1.40). Catalysed by pyruvate kinase: pykA (NCTC12227_02045).
  Pyruvate <=> Acetyl-CoA. Pyruvate + CoA + NAD+ <=> Acetyl-CoA + CO2 + NADH + H+ (R00209, EC 1.2.1.104). Catalysed by pyruvate dehydrogenase E1 component: aceE (NCTC12227_01093); dihydrolipoyl dehydrogenase: pdhD (NCTC12227_00201), lpd (NCTC12227_01059), lpdA (NCTC12227_01091); pyruvate dehydrogenase E2 component (dihydrolipoyllysine-residue acetyltransferase): aceF (NCTC12227_01092).
  Pyruvate <=> Acetyl-CoA. Acetyl-CoA + Formate <=> CoA + Pyruvate (R00212, EC 2.3.1.54). Catalysed by formate C-acetyltransferase: pflB (NCTC12227_01358).
  Succinate semialdehyde <=> Succinate. Succinate semialdehyde + NAD+ + H2O <=> Succinate + NADH + H+ (R00713, EC 1.2.1.16, 1.2.1.24). Catalysed by succinate-semialdehyde dehydrogenase / glutarate-semialdehyde dehydrogenase: gabD; succinate-semialdehyde dehydrogenase: sad (NCTC12227_01084).
  Succinate semialdehyde <=> Succinate. Succinate semialdehyde + NADP+ + H2O <=> Succinate + NADPH + H+ (R00714, EC 1.2.1.16, 1.2.1.79). Catalysed by succinate-semialdehyde dehydrogenase / glutarate-semialdehyde dehydrogenase: gabD; succinate-semialdehyde dehydrogenase: sad.
  2-Oxoglutarate <=> Succinyl-CoA. 2-Oxoglutarate + CoA + NAD+ <=> Succinyl-CoA + CO2 + NADH + H+ (R08549, EC 1.2.1.105). Catalysed by 2-oxoglutarate dehydrogenase E1 component: sucA (NCTC12227_01062); dihydrolipoyl dehydrogenase: pdhD, lpd, lpdA; 2-oxoglutarate dehydrogenase E2 component (dihydrolipoamide succinyltransferase): sucB (NCTC12227_01061).
  L-Glutamate <=> L-Glutamyl-tRNA(Glu). tRNA(Glu) + L-Glutamate + ATP <=> L-Glutamyl-tRNA(Glu) + Diphosphate + AMP (R05578, EC 6.1.1.17). Catalysed by glutamyl-tRNA synthetase: gltX (NCTC12227_01972).
  L-Glutamyl-tRNA(Glu) <=> (S)-4-Amino-5-oxopentanoate. L-Glutamyl-tRNA(Glu) + NADPH + H+ <=> (S)-4-Amino-5-oxopentanoate + tRNA(Glu) + NADP+ (R04109, EC 1.2.1.70). Catalysed by glutamyl-tRNA reductase: hemA (NCTC12227_01380).
  (S)-4-Amino-5-oxopentanoate <=> 5-Aminolevulinate. 5-Aminolevulinate <=> (S)-4-Amino-5-oxopentanoate (R02272, EC 5.4.3.8). Catalysed by glutamate-1-semialdehyde 2,1-aminomutase: hemL (NCTC12227_00016).
  5-Aminolevulinate <=> Porphobilinogen. 2 5-Aminolevulinate <=> Porphobilinogen + 2 H2O (R00036, EC 4.2.1.24). Catalysed by porphobilinogen synthase: hemB (NCTC12227_00562).
  Porphobilinogen <=> Hydroxymethylbilane. 4 Porphobilinogen + H2O <=> Hydroxymethylbilane + 4 Ammonia (R00084, EC 2.5.1.61). Catalysed by hydroxymethylbilane synthase: hemC (NCTC12227_01367).
  Hydroxymethylbilane <=> Uroporphyrinogen III. Hydroxymethylbilane <=> Uroporphyrinogen III + H2O (R03165, EC 4.2.1.75). Catalysed by uroporphyrinogen-III synthase: NCTC12227_00494.
  Uroporphyrinogen III <=> Precorrin 2. 2 S-Adenosyl-L-methionine + Uroporphyrinogen III <=> 2 S-Adenosyl-L-homocysteine + Precorrin 2 (R03194, EC 2.1.1.107). Catalysed by uroporphyrin-III C-methyltransferase / precorrin-2 dehydrogenase / sirohydrochlorin ferrochelatase: cysG (NCTC12227_00753); uroporphyrin-III C-methyltransferase: hemX (NCTC12227_00495).
  Precorrin 2 <=> Sirohydrochlorin. Precorrin 2 + NAD+ <=> Sirohydrochlorin + NADH + H+ (R03947, EC 1.3.1.76). Catalysed by uroporphyrin-III C-methyltransferase / precorrin-2 dehydrogenase / sirohydrochlorin ferrochelatase: cysG.
  Isocitrate <=> Glyoxylate. Isocitrate <=> Succinate + Glyoxylate (R00479, EC 4.1.3.1). Catalysed by isocitrate/methylisocitrate lyase: prpB (NCTC12227_00110).
  D-Ribose 5-phosphate <=> 5-Phospho-alpha-D-ribose 1-diphosphate. ATP + D-Ribose 5-phosphate <=> AMP + 5-Phospho-alpha-D-ribose 1-diphosphate (R01049, EC 2.7.6.1). Catalysed by ribose-phosphate pyrophosphokinase: prs (NCTC12227_01406).
  L-Serine <=> O-Acetyl-L-serine. L-Serine + Acetyl-CoA <=> O-Acetyl-L-serine + CoA (R00586, EC 2.3.1.30). Catalysed by serine O-acetyltransferase: cysE (NCTC12227_01660).
  Hydrogen sulfide + O-Acetyl-L-serine <=> Acetate + L-Cysteine. O-Acetyl-L-serine + Hydrogen sulfide <=> L-Cysteine + Acetate (R00897, EC 2.5.1.47). Catalysed by cysteine synthase: cysK (NCTC12227_00890).
  L-Serine <=> 5,10-Methylenetetrahydromethanopterin. L-Serine + 5,6,7,8-Tetrahydromethanopterin <=> 5,10-Methylenetetrahydromethanopterin + Glycine + H2O (R09099, EC 2.1.2.1). Catalysed by glycine hydroxymethyltransferase: glyA.
  2-Phospho-D-glycerate <=> 3-Phospho-D-glycerate (R01518, EC 5.4.2.11). Catalysed by 2,3-bisphosphoglycerate-dependent phosphoglycerate mutase: gpmA_2 (NCTC12227_02088).
  alpha-D-Glucose 6-phosphate <=> beta-D-Fructose 6-phosphate (R02740, EC 5.3.1.9). Catalysed by glucose-6-phosphate isomerase: pgi2, pgi1.
  4-Hydroxybenzoate <=> Phenol. 4-Hydroxybenzoate <=> Phenol + CO2 (R01238, EC 4.1.1.61). Catalysed by flavin prenyltransferase: NCTC12227_00611.
  S-(Hydroxymethyl)glutathione <=> S-Formylglutathione. S-(Hydroxymethyl)glutathione + NAD+ <=> S-Formylglutathione + NADH + H+ (R06983, EC 1.1.1.284). Catalysed by S-(hydroxymethyl)glutathione dehydrogenase / alcohol dehydrogenase: adhC (NCTC12227_00838).
  S-Formylglutathione <=> Formate. S-Formylglutathione + H2O <=> Formate + Glutathione (R00527, EC 3.1.2.12). Catalysed by S-formylglutathione hydrolase: yeiG (NCTC12227_01174).
  D-Gluconic acid <=> 6-Phospho-D-gluconate. ATP + D-Gluconic acid <=> ADP + 6-Phospho-D-gluconate (R01737, EC 2.7.1.12). Catalysed by gluconokinase: gntK (NCTC12227_01723).
  D-Gluconic acid <=> 2-Keto-D-gluconic acid. D-Gluconic acid + FAD <=> 2-Keto-D-gluconic acid + FADH2 (R01741, EC 1.1.99.3). Catalysed by gluconate 2-dehydrogenase (acceptor) , cytochrome c subunit: adhB_1 (NCTC12227_01125).
  L-Aspartate 4-semialdehyde <=> (2S,4S)-4-Hydroxy-2,3,4,5-tetrahydrodipicolinate. L-Aspartate 4-semialdehyde + Pyruvate <=> (2S,4S)-4-Hydroxy-2,3,4,5-tetrahydrodipicolinate + H2O (R10147, EC 4.3.3.7). Catalysed by 4-hydroxy-tetrahydrodipicolinate synthase: dapA (NCTC12227_00386).
  5-Hydroxyisourate <=> 5-Hydroxy-2-oxo-4-ureido-2,5-dihydro-1H-imidazole-5-carboxylate. 5-Hydroxyisourate + H2O <=> 5-Hydroxy-2-oxo-4-ureido-2,5-dihydro-1H-imidazole-5-carboxylate (R06601, EC 3.5.2.17). Catalysed by 5-hydroxyisourate hydrolase: hiuH (NCTC12227_00924).
  (S)-Allantoin <=> Allantoate. (S)-Allantoin + H2O <=> Allantoate (R02425, EC 3.5.2.5). Catalysed by allantoinase: allB (NCTC12227_00794).
  Ammonia <=> L-Glutamine. ATP + L-Glutamate + Ammonia <=> ADP + Orthophosphate + L-Glutamine (R00253, EC 6.3.1.2). Catalysed by glutamine synthetase: glnA (NCTC12227_00057).
  (S)-Ureidoglycine <=> (S)-Ureidoglycolate. (S)-Ureidoglycine + H2O <=> (S)-Ureidoglycolate + Ammonia (R05554, EC 3.5.3.26). Catalysed by (S)-ureidoglycine aminohydrolase: ylbA (NCTC12227_00791).
  O-Succinyl-L-homoserine + Hydrogen sulfide <=> L-Homocysteine + Succinate (R01288, EC 2.5.1.48, 2.5.1.-). Catalysed by cystathionine gamma-synthase: metC (NCTC12227_00321); O-succinylhomoserine sulfhydrylase: metZ (NCTC12227_01208).
  Thiosulfate <=> Sulfite. Thiosulfate + Cyanide ion <=> Sulfite + Thiocyanate (R01931, EC 2.8.1.1). Catalysed by thiosulfate sulfurtransferase: pspE (NCTC12227_01436).
  Carbamoyl phosphate <=> Ammonia + CO2. ATP + Ammonia + HCO3- <=> ADP + Carbamoyl phosphate + H2O (R00150, EC 2.7.2.2). Catalysed by carbamate kinase: arcC1_1 (NCTC12227_00149), arcC1_2 (NCTC12227_00795).
  D-Glucose 1-phosphate <=> UDP-glucose. UTP + D-Glucose 1-phosphate <=> Diphosphate + UDP-glucose (R00289, EC 2.7.7.9). Catalysed by UTP--glucose-1-phosphate uridylyltransferase: gtaB (NCTC12227_00544).
  UDP-glucose <=> UDP-glucuronate. UDP-glucose + H2O + 2 NAD+ <=> UDP-glucuronate + 2 NADH + 2 H+ (R00286, EC 1.1.1.22). Catalysed by UDPglucose 6-dehydrogenase: ugd (NCTC12227_00037).
  O-Phospho-L-serine <=> L-Serine. O-Phospho-L-serine + H2O <=> L-Serine + Orthophosphate (R00582, EC 3.1.3.3). Catalysed by phosphoserine phosphatase: serB (NCTC12227_01252).
  (R)-Lactate <=> Pyruvate. (R)-Lactate + NAD+ <=> Pyruvate + NADH + H+ (R00704, EC 1.1.1.28). Catalysed by D-lactate dehydrogenase (quinone): dld (NCTC12227_00468).
  Ethanol <=> Acetaldehyde. Ethanol + NADP+ <=> Acetaldehyde + NADPH + H+ (R00746, EC 1.1.1.2). Catalysed by alcohol/geraniol dehydrogenase (NADP+): adhA_2 (NCTC12227_00525).
  Ethanol <=> Acetaldehyde. Ethanol + NAD+ <=> Acetaldehyde + NADH + H+ (R00754, EC 1.1.1.1). Catalysed by S-(hydroxymethyl)glutathione dehydrogenase / alcohol dehydrogenase: adhC; acetaldehyde dehydrogenase / alcohol dehydrogenase: aldA_2; alcohol dehydrogenase, propanol-preferring: adhA_1 (NCTC12227_00008); alcohol dehydrogenase: adhB_2 (NCTC12227_01437).
  D-Fructose 1-phosphate <=> Glycerone phosphate. D-Fructose 1-phosphate <=> Glycerone phosphate + D-Glyceraldehyde (R02568, EC 4.1.2.13). Catalysed by fructose-bisphosphate aldolase, class II: fbaA.
  beta-D-Glucose <=> beta-D-Glucose 6-phosphate. ATP + beta-D-Glucose <=> ADP + beta-D-Glucose 6-phosphate (R01600, EC 2.7.1.2). Catalysed by glucokinase: glk (NCTC12227_00443).
  alpha-D-Glucose <=> alpha-D-Glucose 6-phosphate. ATP + alpha-D-Glucose <=> ADP + alpha-D-Glucose 6-phosphate (R01786, EC 2.7.1.2). Catalysed by glucokinase: glk.
  D-Glucose 1-phosphate <=> alpha-D-Glucose 6-phosphate (R00959, EC 5.4.2.2). Catalysed by phosphomannomutase / phosphoglucomutase: algC (NCTC12227_01175).
  Butanal <=> Butanoyl-CoA. Butanal + CoA + NAD+ <=> Butanoyl-CoA + NADH + H+ (R01172, EC 1.2.1.10). Catalysed by acetaldehyde dehydrogenase / alcohol dehydrogenase: aldA_2.
  Pyridoxamine <=> Pyridoxal. Pyridoxamine + H2O + Oxygen <=> Pyridoxal + Ammonia + Hydrogen peroxide (R01710, EC 1.4.3.5). Catalysed by pyridoxamine 5'-phosphate oxidase: pdxH (NCTC12227_00683).
  Pyridoxine <=> Pyridoxal. Pyridoxine + Oxygen <=> Pyridoxal + Hydrogen peroxide (R01711, EC 1.4.3.5). Catalysed by pyridoxamine 5'-phosphate oxidase: pdxH.
  L-Homoserine <=> O-Phospho-L-homoserine. ATP + L-Homoserine <=> ADP + O-Phospho-L-homoserine (R01771, EC 2.7.1.39). Catalysed by homoserine kinase type II: thrB (NCTC12227_01468).
  O-Phospho-L-homoserine <=> L-Threonine. O-Phospho-L-homoserine + H2O <=> L-Threonine + Orthophosphate (R01466, EC 4.2.3.1). Catalysed by threonine synthase: thrC (NCTC12227_01402).
  L-Homoserine <=> L-Aspartate 4-semialdehyde. L-Homoserine + NAD+ <=> L-Aspartate 4-semialdehyde + NADH + H+ (R01773, EC 1.1.1.3). Catalysed by homoserine dehydrogenase: hom (NCTC12227_00732).
  L-Homoserine <=> L-Aspartate 4-semialdehyde. L-Homoserine + NADP+ <=> L-Aspartate 4-semialdehyde + NADPH + H+ (R01775, EC 1.1.1.3). Catalysed by homoserine dehydrogenase: hom.
  L-Homoserine <=> O-Succinyl-L-homoserine. Succinyl-CoA + L-Homoserine <=> CoA + O-Succinyl-L-homoserine (R01777, EC 2.3.1.46). Catalysed by homoserine O-acetyltransferase/O-succinyltransferase: metX (NCTC12227_00602).
  4-Hydroxyphenylacetate <=> 3,4-Dihydroxyphenylacetate. 4-Hydroxyphenylacetate + Oxygen + NADH + H+ <=> 3,4-Dihydroxyphenylacetate + NAD+ + H2O (R02698, EC 1.14.14.9). Catalysed by flavin reductase (NADH): hpaC (NCTC12227_02146).
  N-Succinyl-LL-2,6-diaminoheptanedioate <=> LL-2,6-Diaminoheptanedioate. N-Succinyl-LL-2,6-diaminoheptanedioate + H2O <=> Succinate + LL-2,6-Diaminoheptanedioate (R02734, EC 3.5.1.18). Catalysed by succinyl-diaminopimelate desuccinylase: dapE (NCTC12227_01353).
  LL-2,6-Diaminoheptanedioate <=> meso-2,6-Diaminoheptanedioate (R02735, EC 5.1.1.7). Catalysed by diaminopimelate epimerase: dapF (NCTC12227_00893).
  meso-2,6-Diaminoheptanedioate <=> L-Lysine. meso-2,6-Diaminoheptanedioate <=> L-Lysine + CO2 (R00451, EC 4.1.1.20). Catalysed by diaminopimelate decarboxylase: lysA (NCTC12227_01851).
  Geraniol <=> Geranial. Geraniol + NADP+ <=> Geranial + NADPH + H+ (R03581, EC 1.1.1.183). Catalysed by alcohol/geraniol dehydrogenase (NADP+): adhA_2.
  O-Phospho-L-serine <=> 3-Phosphonooxypyruvate. O-Phospho-L-serine + 2-Oxoglutarate <=> 3-Phosphonooxypyruvate + L-Glutamate (R04173, EC 2.6.1.52). Catalysed by phosphoserine aminotransferase: serC (NCTC12227_01376).
  2,3,4,5-Tetrahydrodipicolinate <=> (2S,4S)-4-Hydroxy-2,3,4,5-tetrahydrodipicolinate. 2,3,4,5-Tetrahydrodipicolinate + NAD+ + H2O <=> (2S,4S)-4-Hydroxy-2,3,4,5-tetrahydrodipicolinate + NADH + H+ (R04198, EC 1.17.1.8). Catalysed by 4-hydroxy-tetrahydrodipicolinate reductase: dapB (NCTC12227_01566).
  2,3,4,5-Tetrahydrodipicolinate <=> (2S,4S)-4-Hydroxy-2,3,4,5-tetrahydrodipicolinate. 2,3,4,5-Tetrahydrodipicolinate + NADP+ + H2O <=> (2S,4S)-4-Hydroxy-2,3,4,5-tetrahydrodipicolinate + NADPH + H+ (R04199, EC 1.17.1.8). Catalysed by 4-hydroxy-tetrahydrodipicolinate reductase: dapB.
  2,3,4,5-Tetrahydrodipicolinate <=> N-Succinyl-2-L-amino-6-oxoheptanedioate. Succinyl-CoA + 2,3,4,5-Tetrahydrodipicolinate + H2O <=> CoA + N-Succinyl-2-L-amino-6-oxoheptanedioate (R04365, EC 2.3.1.117). Catalysed by 2,3,4,5-tetrahydropyridine-2,6-dicarboxylate N-succinyltransferase: dapD (NCTC12227_01562).
  N-Succinyl-LL-2,6-diaminoheptanedioate <=> N-Succinyl-2-L-amino-6-oxoheptanedioate. N-Succinyl-LL-2,6-diaminoheptanedioate + 2-Oxoglutarate <=> N-Succinyl-2-L-amino-6-oxoheptanedioate + L-Glutamate (R04475, EC 2.6.1.17). Catalysed by acetylornithine/N-succinyldiaminopimelate aminotransferase: argD (NCTC12227_01077); N-succinyldiaminopimelate aminotransferase: dapL (NCTC12227_01503).
  Chloroacetaldehyde <=> Chloroacetic acid. Chloroacetaldehyde + NAD+ + H2O <=> Chloroacetic acid + NADH + H+ (R05286, EC 1.2.1.3). Catalysed by aldehyde dehydrogenase (NAD+): aldA_1.
  trans-3-Chloro-2-propene-1-ol <=> trans-3-Chloroallyl aldehyde. trans-3-Chloro-2-propene-1-ol + NAD+ <=> trans-3-Chloroallyl aldehyde + NADH + H+ (R05233, EC 1.1.1.1). Catalysed by S-(hydroxymethyl)glutathione dehydrogenase / alcohol dehydrogenase: adhC; acetaldehyde dehydrogenase / alcohol dehydrogenase: aldA_2; alcohol dehydrogenase, propanol-preferring: adhA_1; alcohol dehydrogenase: adhB_2.
  trans-3-Chloroallyl aldehyde <=> trans-3-Chloroacrylic acid. trans-3-Chloroallyl aldehyde + H2O <=> trans-3-Chloroacrylic acid + 2 H+ (R05237, EC 1.2.1.3). Catalysed by aldehyde dehydrogenase (NAD+): aldA_1.
  cis-3-Chloro-2-propene-1-ol <=> cis-3-Chloroallyl aldehyde. cis-3-Chloro-2-propene-1-ol + NAD+ <=> cis-3-Chloroallyl aldehyde + NADH + H+ (R05234, EC 1.1.1.1). Catalysed by S-(hydroxymethyl)glutathione dehydrogenase / alcohol dehydrogenase: adhC; acetaldehyde dehydrogenase / alcohol dehydrogenase: aldA_2; alcohol dehydrogenase, propanol-preferring: adhA_1; alcohol dehydrogenase: adhB_2.
  cis-3-Chloroallyl aldehyde <=> cis-3-Chloroacrylic acid. cis-3-Chloroallyl aldehyde + H2O <=> cis-3-Chloroacrylic acid + 2 H+ (R05238, EC 1.2.1.3). Catalysed by aldehyde dehydrogenase (NAD+): aldA_1.
  1-Hydroxymethylnaphthalene <=> 1-Naphthaldehyde. 1-Hydroxymethylnaphthalene + NAD+ <=> 1-Naphthaldehyde + NADH + H+ (R06917, EC 1.1.1.1). Catalysed by S-(hydroxymethyl)glutathione dehydrogenase / alcohol dehydrogenase: adhC; acetaldehyde dehydrogenase / alcohol dehydrogenase: aldA_2; alcohol dehydrogenase, propanol-preferring: adhA_1; alcohol dehydrogenase: adhB_2.
  (2-Naphthyl)methanol <=> 2-Naphthaldehyde. (2-Naphthyl)methanol + NAD+ <=> 2-Naphthaldehyde + NADH + H+ (R06927, EC 1.1.1.1). Catalysed by S-(hydroxymethyl)glutathione dehydrogenase / alcohol dehydrogenase: adhC; acetaldehyde dehydrogenase / alcohol dehydrogenase: aldA_2; alcohol dehydrogenase, propanol-preferring: adhA_1; alcohol dehydrogenase: adhB_2.
  3-Hydroxy-5-oxohexanoate <=> 3-Hydroxy-5-oxohexanoyl-CoA. 3-Hydroxy-5-oxohexanoate + Acetyl-CoA <=> 3-Hydroxy-5-oxohexanoyl-CoA + Acetate (R07832, EC 2.8.3.8). Catalysed by acetate CoA/acetoacetate CoA-transferase alpha subunit: atoD (NCTC12227_01493); acetate CoA/acetoacetate CoA-transferase beta subunit: atoA (NCTC12227_01492).
  Nerol <=> cis-Citral. Nerol + NADP+ <=> cis-Citral + NADPH + H+ (R08083, EC 1.1.1.183). Catalysed by alcohol/geraniol dehydrogenase (NADP+): adhA_2.
  Ethanol <=> Acetaldehyde. Ethanol + Ubiquinone <=> Acetaldehyde + Ubiquinol (R09479, EC 1.1.5.5). Catalysed by alcohol dehydrogenase (quinone), cytochrome c subunit: adhB_1.
  (R)-Lactate <=> Methylglyoxal. (R)-Lactate <=> Methylglyoxal + H2O (R09796, EC 4.2.1.130). Catalysed by D-lactate dehydratase / protein deglycase: hchA (NCTC12227_01155).

Other genes on the map:
  fdx_1 (NCTC12227_01021): ferredoxin [K04755]

This pathway is Microbial metabolism in diverse environments - Neisseria animaloris.
KEGG pathway nani01120
Class: Pathway map

Modules complete in this genome:
  Pentose phosphate pathway (Pentose phosphate cycle) (M00004)
  Pentose phosphate pathway, oxidative phase, glucose-6P => ribulose-5P (M00006)
  Pentose phosphate pathway, non-oxidative phase, fructose-6P => ribose-5P (M00007)
  Entner-Doudoroff pathway, glucose-6P => glyceraldehyde-3P + pyruvate (M00008)
  Phosphate acetyltransferase-acetate kinase pathway, acetyl-CoA => acetate (M00579)
  CAM (Crassulacean acid metabolism), dark (M00168)
